Murein Biosynthesis in Pseudomonas nitroreducens NBRC 12694
Subsystem of EMBL GEMs Pseudomonas nitroreducens NBRC 12694, a genome-scale metabolic model of Pseudomonas nitroreducens NBRC 12694. It holds 11 reactions and 8 genes.
The model file names no subsystems; reactions are grouped by the subsystem or pathway that their identifiers have in BiGG, VMH, KEGG or MetaCyc, so a group may be only a fragment of its pathway.

- H2O + Two linked disacharide pentapeptide and tripeptide murein units (uncrosslinked, middle of chain) => D-Alanine + Two linked disacharide tetrapeptide and tripeptide murein units (uncrosslinked, middle of chain) in the periplasm. Murein D,D-carboxypeptidase (murein5p3p) (periplasm) (EC 3.4.16.4), encoded by GJV37_RS13900 [WP_024763989_1] or dacB [WP_084357399_1].
- 2 Undecaprenyl-diphospho-N-acetylmuramoyl-(N-acetylglucosamine)-L-ala-D-glu-meso-2,6-diaminopimeloyl-D-ala-D-ala [cytosol] => 2 H+ [cytosol] + 2 Undecaprenyl diphosphate [cytosol] + Two linked disacharide pentapeptide murein units (uncrosslinked, middle of chain) [periplasm]. Murein polymerizing transglycosylase, encoded by WP_024764149.1 or WP_037007661.1 or WP_089285832.1 or (WP_024763082.1 and WP_024764149.1) or (WP_024763082.1 and WP_089285832.1).
- Two linked disacharide pentapeptide murein units (uncrosslinked, middle of chain) => D-Alanine + Two disacharide linked murein units, pentapeptide crosslinked tetrapeptide (A2pm->D-ala) (middle of chain) in the periplasm. Murein crosslinking transpeptidase 1A:(A2pm->D-ala) (periplasm), encoded by mrdA [WP_024763993_1] or WP_024764149.1 or WP_084358272.1 or WP_089285832.1.
- H2O + Two disacharide linked murein units, pentapeptide crosslinked tetrapeptide (A2pm->D-ala) (middle of chain) => D-Alanine + Two disacharide linked murein units, tetrapeptide corsslinked tetrapeptide (A2pm->D-ala) (middle of chain) in the periplasm. Murein D,D-carboxypeptidase (murein5px4p) (periplasm) (EC 3.4.16.4), encoded by GJV37_RS13900 [WP_024763989_1] or dacB [WP_084357399_1].
- Two linked disacharide pentapeptide murein units (uncrosslinked, middle of chain) => D-Alanyl-D-alanine + Two disacharide linked murein units, pentapeptide corsslinked tripeptide (A2pm->A2pm) (middle of chain) in the periplasm. Murein crosslinking transpeptidase 1B:(A2pm->A2pm) (periplasm), encoded by WP_024764149.1 or WP_089285832.1.
- H2O + Two disacharide linked murein units, pentapeptide corsslinked tripeptide (A2pm->A2pm) (middle of chain) => D-Alanyl-D-alanine + Two disacharide linked murein units, tripeptide crosslinked tripeptide (A2pm->A2pm) (middle of chain) in the periplasm. Murein L,D-carboxypeptidase (murein5px3p) (periplasm) (EC 3.4.17.13), no gene assigned.
- H2O + Two linked disacharide pentapeptide murein units (uncrosslinked, middle of chain) => D-Alanine + Two linked disacharide pentapeptide and tetrapeptide murein units (uncrosslinked, middle of chain) in the periplasm. Murein D,D-carboxypeptidase (murein5p5p) (periplasm) (EC 3.4.16.4), encoded by GJV37_RS13900 [WP_024763989_1] or dacB [WP_084357399_1].
- H2O + Two linked disacharide pentapeptide and tetrapeptide murein units (uncrosslinked, middle of chain) => D-Alanine + Two linked disacharide tetrapeptide murein units (uncrosslinked, middle of chain) in the periplasm. Murein D,D-carboxypeptidase (murein5p4p) (periplasm) (EC 3.4.16.4), encoded by GJV37_RS13900 [WP_024763989_1] or dacB [WP_084357399_1].
- Undecaprenyl-diphospho-N-acetylmuramoyl-(N-acetylglucosamine)-L-ala-D-glu-meso-2,6-diaminopimeloyl-D-ala-D-ala [cytosol] + Two linked disacharide pentapeptide murein units (uncrosslinked, middle of chain) [periplasm] => H+ [cytosol] + Undecaprenyl diphosphate [cytosol] + Three linked disacharide pentapeptide murein units (uncrosslinked, middle of chain) [periplasm]. Murein polymerizing transglycosylase 2 (three linked units), encoded by WP_024764149.1 or WP_037007661.1 or WP_089285832.1 or (WP_024763082.1 and WP_024764149.1) or (WP_024763082.1 and WP_089285832.1).
- Three linked disacharide pentapeptide murein units (uncrosslinked, middle of chain) => 2 D-Alanine + Three disacharide linked murein units (pentapeptide crosslinked tetrapeptide (A2pm->D-ala) tetrapeptide corsslinked tetrapeptide (A2pm->D-ala)) (middle of chain) in the periplasm. Murein crosslinking transpeptidase 1A:(A2pm->D-ala) (periplasm), encoded by mrdA [WP_024763993_1] or WP_024764149.1 or WP_084358272.1 or WP_089285832.1.
- H2O + Three disacharide linked murein units (pentapeptide crosslinked tetrapeptide (A2pm->D-ala) tetrapeptide corsslinked tetrapeptide (A2pm->D-ala)) (middle of chain) => D-Alanine + Three disacharide linked murein units (tetrapeptide crosslinked tetrapeptide (A2pm->D-ala) & tetrapeptide corsslinked tetrapeptide (A2pm->D-ala)) (middle of chain) in the periplasm. Murein D,D-carboxypeptidase (murein5px4px4p) (periplasm) (EC 3.4.16.4), encoded by GJV37_RS13900 [WP_024763989_1] or dacB [WP_084357399_1].

Genes: mrdA, WP_024764149.1, WP_084358272.1, WP_089285832.1, GJV37_RS13900, dacB, WP_037007661.1, WP_024763082.1